One subsystem of sboModelWorkspacePostProteins (franciscozorrilla/Chalmers-iGEM2018), a genome-scale metabolic model of Saccharomyces cerevisiae S288C: 282 reactions and 216 genes (part 1 of 2).

1. 2-deoxy-D-arabino-heptulosonate 7-phosphate synthetase, EC 2.5.1.54
   D-erythrose 4-phosphate + H2O + phosphoenolpyruvate => 7-phospho-2-dehydro-3-deoxy-D-arabino-heptonic acid + phosphate  (mitochondrion)
   Genes: ARO3 or ARO4

2. 2-oxo-4-methyl-3-carboxypentanoate decarboxylation, EC 2.6.1.42
   (2S)-2-isopropyl-3-oxosuccinate + H+ => 4-methyl-2-oxopentanoate + CO2  (cytoplasm)
   Genes: BAT2

3. 4-methyl-2-oxopentanoate decarboxylase, EC 4.1.1.-
   4-methyl-2-oxopentanoate + H+ => 3-methylbutanal + CO2  (cytoplasm)
   Genes: THI3

4. aldehyde dehydrogenase (isoamyl alcohol, NAD), EC 1.1.1.-, 1.1.1.1, 1.1.1.284
   3-methylbutanal + H+ + NADH => isoamylol + NAD  (cytoplasm)
   Genes: ADH5 or SFA1 or ADH1

5. aldehyde dehydrogenase (isoamyl alcohol, NADP), EC 1.1.1.2
   3-methylbutanal + H+ + NADPH => isoamylol + NADP(+)  (cytoplasm)
   Genes: ADH7 or ADH6

6. aldehyde dehydrogenase (acetaldehyde, NADP), EC 1.2.1.4
   acetaldehyde + H2O + NADP(+) => acetate + 2 H+ + NADPH  (cytoplasm)
   Genes: ALD6

7. acetyl-CoA synthetase, EC 6.2.1.1
   acetate + ATP + CoA => acetyl-CoA + AMP + diphosphate  (cytoplasm)
   Genes: ACS1 or ACS2

8. acetyl-CoA C-acetyltransferase, EC 2.3.1.9
   2 acetyl-CoA => acetoacetyl-CoA + CoA  (cytoplasm)
   Genes: ERG10

9. hydroxymethylglutaryl CoA synthase, EC 2.3.3.10
   acetoacetyl-CoA + acetyl-CoA + H2O => 3-hydroxy-3-methylglutaryl-CoA + CoA + H+  (cytoplasm)
   Genes: ERG13

10. hydroxymethylglutaryl CoA reductase, EC 1.1.1.34
   3-hydroxy-3-methylglutaryl-CoA + 2 H+ + 2 NADPH => (R)-mevalonate + CoA + 2 NADP(+)  (cytoplasm)
   Genes: HMG2 or HMG1

11. mevalonate kinase (atp), EC 2.7.1.36
   (R)-mevalonate + ATP => (R)-5-phosphomevalonic acid + ADP + H+  (cytoplasm)
   Genes: ERG12

12. phosphomevalonate kinase, EC 2.7.4.2
   (R)-5-phosphomevalonic acid + ATP => (R)-5-diphosphomevalonic acid + ADP  (cytoplasm)
   Genes: ERG8

13. mevalonate pyrophoshate decarboxylase, EC 4.1.1.33
   (R)-5-diphosphomevalonic acid + ATP => ADP + CO2 + isopentenyl diphosphate + phosphate  (cytoplasm)
   Genes: MVD1

14. dimethylallyltranstransferase, EC 2.5.1.1, 2.5.1.10
   isopentenyl diphosphate + prenyl diphosphate(3-) => diphosphate + geranyl diphosphate  (cytoplasm)
   Genes: ERG20

15. geranyltranstransferase, EC 2.5.1.1, 2.5.1.10
   geranyl diphosphate + isopentenyl diphosphate => farnesyl diphosphate + diphosphate  (cytoplasm)
   Genes: ERG20

16. farnesyltranstransferase, EC 2.5.1.-, 2.5.1.1, 2.5.1.10, 2.5.1.29
   farnesyl diphosphate + isopentenyl diphosphate => geranylgeranyl diphosphate + diphosphate  (cytoplasm)
   Genes: BTS1

17. squalene synthase, EC 2.5.1.21
   2 farnesyl diphosphate + H+ + NADPH => 2 diphosphate + NADP(+) + squalene  (cytoplasm)
   Genes: ERG9

18. aldehyde dehydrogenase (indole-3-acetaldehyde, NADP), EC 1.2.1.4
   H2O + indol-3-ylacetaldehyde + NADP(+) => 2 H+ + indole-3-acetate + NADPH  (cytoplasm)
   Genes: ALD6

19. C-3 sterol dehydrogenase, EC 1.1.1.170
   NADP(+) + zymosterol intermediate 1c => CO2 + H+ + NADPH + zymosterol intermediate 2  (cytoplasm)
   Genes: ERG26

20. C-3 sterol keto reductase (zymosterol), EC 1.1.1.270
   H+ + NADPH + zymosterol intermediate 2 => NADP(+) + zymosterol  (cytoplasm)
   Genes: ERG27

21. glucose 6-phosphate dehydrogenase, EC 1.1.1.49
   D-glucose 6-phosphate + NADP(+) => 6-O-phosphono-D-glucono-1,5-lactone + H+ + NADPH  (cytoplasm)
   Genes: ZWF1

22. 6-phosphogluconolactonase, EC 3.1.1.31
   6-O-phosphono-D-glucono-1,5-lactone + H2O => 6-phospho-D-gluconate + H+  (cytoplasm)
   Genes: SOL4 or SOL3

23. phosphogluconate dehydrogenase, EC 1.1.1.44
   6-phospho-D-gluconate + NADP(+) => CO2 + D-ribulose 5-phosphate + NADPH  (cytoplasm)
   Genes: GND2 or GND1

24. ribose-5-phosphate isomerase, EC 5.3.1.6
   D-ribulose 5-phosphate <=> ribose-5-phosphate  (cytoplasm)
   Genes: RKI1

25. phosphopentomutase, EC 5.4.2.2, 5.4.2.7
   alpha-D-ribose 1-phosphate(2-) <=> ribose-5-phosphate  (cytoplasm)
   Genes: PGM1 or PGM2 or PRM15

26. phosphoribosylpyrophosphate synthetase, EC 2.7.6.1
   ATP + ribose-5-phosphate => AMP + H+ + PRPP  (cytoplasm)
   Genes: (PRS1 and PRS2) or (PRS1 and PRS3) or (PRS1 and PRS4) or (PRS2 and PRS5) or (PRS4 and PRS5)

27. anthranilate phosphoribosyltransferase, EC 2.4.2.18
   anthranilate + PRPP => diphosphate + N-(5-phospho-beta-D-ribosyl)anthranilate  (cytoplasm)
   Genes: TRP4

28. phosphoribosylanthranilate isomerase, EC 5.3.1.24
   N-(5-phospho-beta-D-ribosyl)anthranilate => 1-(2-carboxyphenylamino)-1-deoxy-D-ribulose 5-phosphate  (cytoplasm)
   Genes: TRP1

29. indole-3-glycerol-phosphate synthase, EC 4.1.1.48, 4.1.3.27
   1-(2-carboxyphenylamino)-1-deoxy-D-ribulose 5-phosphate + H+ => 1-C-(indol-3-yl)glycerol 3-phosphate + CO2 + H2O  (cytoplasm)
   Genes: TRP3

30. tryptophan synthase (indoleglycerol phosphate), EC 4.2.1.20
   1-C-(indol-3-yl)glycerol 3-phosphate + L-serine => glyceraldehyde 3-phosphate + H2O + L-tryptophan  (cytoplasm)
   Genes: TRP5

31. fructose-bisphosphate aldolase, EC 4.1.2.13
   D-fructose 1,6-bisphosphate <=> dihydroxyacetone phosphate + glyceraldehyde 3-phosphate  (cytoplasm)
   Genes: FBA1

32. D-fructose 1-phosphate D-glyceraldehyde-3-phosphate-lyase, EC 4.1.2.13
   D-fructose 1-phosphate <=> D-glyceraldehyde + dihydroxyacetone phosphate  (cytoplasm)
   Genes: FBA1

33. sedoheptulose 1,7-bisphosphate D-glyceraldehyde-3-phosphate-lyase, EC 4.1.2.13
   sedoheptulose 1,7-bisphosphate <=> D-erythrose 4-phosphate + dihydroxyacetone phosphate  (cytoplasm)
   Genes: FBA1

34. 3-deoxy-D-arabino-heptulosonate 7-phosphate synthetase, EC 2.5.1.54
   D-erythrose 4-phosphate + H2O + phosphoenolpyruvate => 7-phospho-2-dehydro-3-deoxy-D-arabino-heptonic acid + phosphate  (cytoplasm)
   Genes: ARO4 or ARO3

35. 3-dehydroquinate synthase, EC 1.1.1.25, 2.5.1.19, 2.7.1.71, 4.2.1.10, 4.2.3.4
   7-phospho-2-dehydro-3-deoxy-D-arabino-heptonic acid => 3-dehydroquinate + phosphate  (cytoplasm)
   Genes: ARO1

36. 3-dehydroquinate dehydratase, EC 1.1.1.25, 2.5.1.19, 2.7.1.71, 4.2.1.10, 4.2.3.4
   3-dehydroquinate => 3-dehydroshikimate + H2O  (cytoplasm)
   Genes: ARO1

37. shikimate dehydrogenase, EC 1.1.1.25, 2.5.1.19, 2.7.1.71, 4.2.1.10, 4.2.3.4
   3-dehydroshikimate + H+ + NADPH => NADP(+) + shikimate  (cytoplasm)
   Genes: ARO1

38. isocitrate dehydrogenase (NADP), EC 1.1.1.42
   isocitrate + NADP(+) <=> 2-oxoglutarate + CO2 + NADPH  (cytoplasm)
   Genes: IDP2

39. 2-aminoadipate transaminase, EC 2.6.1.39, 2.6.1.57, 2.6.1.7
   2-oxoadipic acid + L-glutamate <=> 2-oxoglutarate + L-2-aminoadipate  (cytoplasm)
   Genes: YER152C or ARO8 or BNA3

40. aspartate transaminase, EC 2.6.1.1
   2-oxoglutarate + L-aspartate <=> L-glutamate + oxaloacetate  (cytoplasm)
   Genes: AAT2

41. glutamate 5-kinase, EC 2.7.2.11
   ATP + L-glutamate => ADP + L-gamma-glutamyl phosphate  (cytoplasm)
   Genes: PRO1

42. glutamate-5-semialdehyde dehydrogenase, EC 1.2.1.41
   H+ + L-gamma-glutamyl phosphate + NADPH => L-glutamic 5-semialdehyde + NADP(+) + phosphate  (cytoplasm)
   Genes: PRO2

43. prephenate dehydrogenase (NADP), EC 1.3.1.13
   NADP(+) + prephenate => 3-(4-hydroxyphenyl)pyruvate + CO2 + NADPH  (cytoplasm)
   Genes: TYR1

44. tyrosine transaminase, EC 2.6.1.39, 2.6.1.57
   3-(4-hydroxyphenyl)pyruvate + L-glutamate <=> 2-oxoglutarate + L-tyrosine  (cytoplasm)
   Genes: ARO8

45. glutamate synthase (NADH2), EC 1.4.1.14
   2-oxoglutarate + H+ + L-glutamine + NADH => 2 L-glutamate + NAD  (cytoplasm)
   Genes: GLT1

46. histidinol-phosphate transaminase, EC 2.6.1.9
   3-(imidazol-4-yl)-2-oxopropyl dihydrogen phosphate + L-glutamate => 2-oxoglutarate + L-histidinol phosphate  (cytoplasm)
   Genes: HIS5

47. isoleucine transaminase, EC 2.6.1.42
   2-oxoglutarate + L-isoleucine <=> (S)-3-methyl-2-oxopentanoate + L-glutamate  (cytoplasm)
   Genes: BAT2

48. 3-methyl-2-oxopentanoate decarboxylase, EC 4.1.1.-, 4.1.1.1, 4.1.1.43, 4.1.1.74
   (S)-3-methyl-2-oxopentanoate + H+ => 2-methylbutanal + CO2  (cytoplasm)
   Genes: THI3 or PDC6 or PDC1 or PDC5

49. aldehyde dehydrogenase (2-methylbutanol, NAD), EC 1.1.1.-, 1.1.1.1, 1.1.1.284
   2-methylbutanal + H+ + NADH => 2-methylbutanol + NAD  (cytoplasm)
   Genes: ADH5 or SFA1 or ADH1

50. aldehyde dehydrogenase (2-methylbutanol, NADP), EC 1.1.1.-, 1.1.1.2
   2-methylbutanal + H+ + NADPH => 2-methylbutanol + NADP(+)  (cytoplasm)
   Genes: ADH7 or YPR1 or ADH6

51. leucine transaminase, EC 2.6.1.42
   2-oxoglutarate + L-leucine <=> 4-methyl-2-oxopentanoate + L-glutamate  (cytoplasm)
   Genes: BAT2

52. phenylalanine transaminase, EC 2.6.1.39, 2.6.1.57
   2-oxoglutarate + L-phenylalanine <=> keto-phenylpyruvate + L-glutamate  (cytoplasm)
   Genes: ARO8

53. phenylalanine transaminase, EC 2.6.1.57, 2.6.1.7
   L-phenylalanine + pyruvate <=> keto-phenylpyruvate + L-alanine  (cytoplasm)
   Genes: ARO9

54. tryptophan transaminase, EC 2.6.1.57, 2.6.1.7
   keto-phenylpyruvate + L-tryptophan => indole-3-pyruvate + L-phenylalanine  (cytoplasm)
   Genes: ARO9

55. indole-3-pyruvate decarboxylase, EC 4.1.1.-, 4.1.1.1, 4.1.1.43, 4.1.1.74
   H+ + indole-3-pyruvate => CO2 + indol-3-ylacetaldehyde  (cytoplasm)
   Genes: PDC6 or PDC1 or PDC5

56. aldehyde dehydrogenase (tryptophol, NAD), EC 1.1.1.-, 1.1.1.1, 1.1.1.284
   H+ + indol-3-ylacetaldehyde + NADH => NAD + tryptophol  (cytoplasm)
   Genes: ADH5 or SFA1 or ADH1

57. alanine glyoxylate aminotransferase, EC 2.6.1.44
   glyoxylate + L-alanine => L-glycine + pyruvate  (cytoplasm)
   Genes: AGX1

58. glycine hydroxymethyltransferase, EC 2.1.2.1
   L-serine + THF <=> 5,10-methylenetetrahydrofolate + H2O + L-glycine  (cytoplasm)
   Genes: SHM2

59. phosphoribosylglycinamidine synthetase, EC 6.3.3.1, 6.3.4.13
   5-phosphoribosylamine + ATP + L-glycine => 5-phospho-ribosyl-glycineamide + ADP + H+ + phosphate  (cytoplasm)
   Genes: ADE57

60. glycinamide ribotide transformylase, EC 2.1.2.2
   10-formyl-THF + 5-phospho-ribosyl-glycineamide => 5'-phosphoribosyl-N-formylglycineamide + H+ + THF  (cytoplasm)
   Genes: ADE8

61. 5'-phosphoribosylformyl glycinamidine synthetase, EC 6.3.5.3
   5'-phosphoribosyl-N-formylglycineamide + ATP + H2O + L-glutamine => 5'-phosphoribosyl-N-formylglycineamidine + ADP + H+ + L-glutamate + phosphate  (cytoplasm)
   Genes: ADE6

62. phopshoribosylaminoimidazole synthetase, EC 6.3.3.1, 6.3.4.13
   5'-phosphoribosyl-N-formylglycineamidine + ATP => 5'-phosphoribosyl-5-aminoimidazole + ADP + 2 H+ + phosphate  (cytoplasm)
   Genes: ADE57

63. phosphoserine transaminase, EC 2.6.1.52
   3-phospho-hydroxypyruvate + L-glutamate => 2-oxoglutarate + 3-phospho-serine  (cytoplasm)
   Genes: SER1

64. L-erythro-4-hydroxyglutamate:2-oxoglutarate aminotransferase, EC 2.6.1.1
   2-oxoglutarate + erythro-4-hydroxy-L-glutamic acid => 4-hydroxy-2-oxoglutarate + L-glutamate  (cytoplasm)
   Genes: AAT2

65. saccharopine dehydrogenase (NADP, L-glutamate forming), EC 1.5.1.10
   H+ + L-allysine + L-glutamate + NADPH => H2O + L-saccharopine + NADP(+)  (cytoplasm)
   Genes: LYS9

66. saccharopine dehydrogenase (NAD, L-lysine forming), EC 1.5.1.7
   H2O + L-saccharopine + NAD => 2-oxoglutarate + H+ + L-lysine + NADH  (cytoplasm)
   Genes: LYS1

67. ornithine transaminase, EC 2.6.1.13
   2-oxoglutarate + ornithine => L-glutamate + L-glutamic 5-semialdehyde  (cytoplasm)
   Genes: CAR2

68. valine transaminase, EC 2.6.1.42
   2-oxoglutarate + L-valine <=> 3-methyl-2-oxobutanoate + L-glutamate  (cytoplasm)
   Genes: BAT2

69. 3-methyl-2-oxobutanoate decarboxylase, EC 4.1.1.-, 4.1.1.1, 4.1.1.43, 4.1.1.74
   3-methyl-2-oxobutanoate + H+ => CO2 + isobutyraldehyde  (cytoplasm)
   Genes: PDC6 or PDC1 or PDC5

70. aldehyde dehydrogenase (isobutyl alcohol, NAD), EC 1.1.1.-, 1.1.1.1, 1.1.1.284
   H+ + isobutyraldehyde + NADH => isobutanol + NAD  (cytoplasm)
   Genes: ADH5 or SFA1 or ADH1

71. aldehyde dehydrogenase (isobutyl alcohol, NADP), EC 1.1.1.2
   H+ + isobutyraldehyde + NADPH => isobutanol + NADP(+)  (cytoplasm)
   Genes: ADH7 or ADH6

72. tryptophan transaminase, EC 2.6.1.39, 2.6.1.57
   2-oxoglutarate + L-tryptophan => indole-3-pyruvate + L-glutamate  (cytoplasm)
   Genes: ARO8

73. phosphoserine phosphatase (L-serine), EC 3.1.3.3
   3-phospho-serine + H2O => L-serine + phosphate  (cytoplasm)
   Genes: SER2

74. cystathionine beta-synthase, EC 4.2.1.22
   L-homocysteine + L-serine => H2O + L-cystathionine  (cytoplasm)
   Genes: CYS4

75. cystathionine g-lyase, EC 4.4.1.1
   H2O + L-cystathionine => 2-oxobutanoate + ammonium + L-cysteine  (cytoplasm)
   Genes: CYS3

76. cystathionine gamma-synthase, EC 2.5.1.48
   L-cysteine + O-acetyl-L-homoserine => acetate + H+ + L-cystathionine  (cytoplasm)
   Genes: STR2

77. O-succinylhomoserine lyase (L-cysteine), EC 4.4.1.1
   L-cysteine + O-succinyl-L-homoserine <=> H+ + L-cystathionine + succinate  (cytoplasm)
   Genes: HSU1 or YML082W or CYS3

78. L-serine deaminase, EC 4.3.1.17, 4.3.1.19
   L-serine => ammonium + pyruvate  (cytoplasm)
   Genes: CHA1

79. pyruvate decarboxylase, EC 4.1.1.-, 4.1.1.1, 4.1.1.43, 4.1.1.74
   H+ + pyruvate => acetaldehyde + CO2  (cytoplasm)
   Genes: PDC6 or PDC1 or PDC5

80. acetaldehyde condensation, EC 4.1.1.-, 4.1.1.1, 4.1.1.43, 4.1.1.74
   2 acetaldehyde => (R)-acetoin  (cytoplasm)
   Genes: PDC6 or PDC1 or PDC5

81. pyruvate decarboxylase (acetoin-forming), EC 4.1.1.-, 4.1.1.1, 4.1.1.43, 4.1.1.74
   acetaldehyde + H+ + pyruvate => (R)-acetoin + CO2  (cytoplasm)
   Genes: PDC6 or PDC1 or PDC5

82. alcohol dehydrogenase, (acetaldehyde to ethanol), EC 1.1.1.1
   acetaldehyde + H+ + NADH => ethanol + NAD  (cytoplasm)
   Genes: ADH5 or ADH1

83. alcohol dehydrogenase (ethanol to acetaldehyde), EC 1.1.1.1
   ethanol + NAD => acetaldehyde + H+ + NADH  (cytoplasm)
   Genes: ADH2

84. tyrosine transaminase, EC 2.6.1.57, 2.6.1.7
   3-(4-hydroxyphenyl)pyruvate + L-alanine <=> L-tyrosine + pyruvate  (cytoplasm)
   Genes: ARO9

85. phosphoribosylaminoimidazolecarboxamide formyltransferase, EC 2.1.2.3, 3.5.4.10
   10-formyl-THF + AICAR <=> phosphoribosyl-formamido-carboxamide + THF  (cytoplasm)
   Genes: ADE16 or ADE17

86. inosine monophosphate cyclohydrolase, EC 2.1.2.3, 3.5.4.10
   phosphoribosyl-formamido-carboxamide <=> H2O + IMP  (cytoplasm)
   Genes: ADE16 or ADE17

87. malate dehydrogenase, cytoplasmic, EC 1.1.1.37
   (S)-malate + NAD <=> H+ + NADH + oxaloacetate  (cytoplasm)
   Genes: MDH2

88. phosphoenolpyruvate carboxykinase, EC 4.1.1.49
   ATP + oxaloacetate => ADP + CO2 + phosphoenolpyruvate  (cytoplasm)
   Genes: PCK1

89. 3-phosphoshikimate 1-carboxyvinyltransferase, EC 1.1.1.25, 2.5.1.19, 2.7.1.71, 4.2.1.10, 4.2.3.4
   3-phosphoshikimic acid + phosphoenolpyruvate => 5-O-(1-carboxyvinyl)-3-phosphoshikimic acid + phosphate  (cytoplasm)
   Genes: ARO1

90. chorismate synthase, EC 4.2.3.5
   5-O-(1-carboxyvinyl)-3-phosphoshikimic acid => chorismate + phosphate  (cytoplasm)
   Genes: ARO2

91. anthranilate synthase, EC 4.1.3.27
   chorismate + L-glutamine => anthranilate + H+ + L-glutamate + pyruvate  (cytoplasm)
   Genes: TRP2 and TRP3

92. chorismate mutase, EC 5.4.99.5
   chorismate => prephenate  (cytoplasm)
   Genes: ARO7

93. prephenate dehydratase, EC 4.2.1.51
   H+ + prephenate => CO2 + H2O + keto-phenylpyruvate  (cytoplasm)
   Genes: PHA2

94. enolase, EC 4.2.1.11
   2-phospho-D-glyceric acid <=> H2O + phosphoenolpyruvate  (cytoplasm)
   Genes: ERR2 or ENO1 or ENO2 or ERR3 or ERR1

95. pyruvate kinase, EC 2.7.1.40
   ADP + H+ + phosphoenolpyruvate => ATP + pyruvate  (cytoplasm)
   Genes: CDC19 or PYK2

96. L-aminoadipate-semialdehyde dehydrogenase (NADPH), EC 1.2.1.31, 1.2.1.95, 2.7.8.7
   ATP + H+ + L-2-aminoadipate + NADPH => AMP + diphosphate + L-allysine + NADP(+)  (cytoplasm)
   Genes: LYS2 and LYS5

97. shikimate kinase, EC 1.1.1.25, 2.5.1.19, 2.7.1.71, 4.2.1.10, 4.2.3.4
   ATP + shikimate => 3-phosphoshikimic acid + ADP + H+  (cytoplasm)
   Genes: ARO1

98. transaldolase, EC 2.2.1.2
   glyceraldehyde 3-phosphate + sedoheptulose 7-phosphate <=> D-erythrose 4-phosphate + D-fructose 6-phosphate  (cytoplasm)
   Genes: TAL1

99. transketolase 2, EC 2.2.1.1
   D-erythrose 4-phosphate + D-xylulose 5-phosphate <=> D-fructose 6-phosphate + glyceraldehyde 3-phosphate  (cytoplasm)
   Genes: TKL2 or TKL1

100. glucose-6-phosphate isomerase, EC 5.3.1.9
   D-glucose 6-phosphate <=> D-fructose 6-phosphate  (cytoplasm)
   Genes: PGI1

101. glutamine-fructose-6-phosphate transaminase, EC 2.6.1.16
   D-fructose 6-phosphate + L-glutamine => alpha-D-glucosamine 6-phosphate + L-glutamate  (cytoplasm)
   Genes: YMR084W or GFA1

102. phosphoglucosamine mutase, EC 5.4.2.3
   alpha-D-glucosamine 1-phosphate <=> alpha-D-glucosamine 6-phosphate  (cytoplasm)
   Genes: PCM1

103. mannose-6-phosphate isomerase, EC 5.3.1.8
   D-mannose 6-phosphate <=> D-fructose 6-phosphate  (cytoplasm)
   Genes: PMI40

104. phosphofructokinase, EC 2.7.1.11
   ATP + D-fructose 6-phosphate => ADP + D-fructose 1,6-bisphosphate + H+  (cytoplasm)
   Genes: PFK2 or (PFK1 and PFK2)

105. fructose-bisphosphatase, EC 3.1.3.11
   D-fructose 1,6-bisphosphate + H2O => D-fructose 6-phosphate + phosphate  (cytoplasm)
   Genes: FBP1

106. glyceraldehyde-3-phosphate dehydrogenase, EC 1.2.1.12
   glyceraldehyde 3-phosphate + NAD + phosphate <=> 1,3-bisphospho-D-glycerate + H+ + NADH  (cytoplasm)
   Genes: TDH3 or TDH1 or TDH2

107. diphosphoglyceromutase, EC 5.4.2.11
   1,3-bisphospho-D-glycerate <=> 2,3-bisphospho-D-glyceric acid + H+  (cytoplasm)
   Genes: GPM1

108. phosphoglycerate kinase, EC 2.7.2.3
   1,3-bisphospho-D-glycerate + ADP <=> 3-phosphonato-D-glycerate(3-) + ATP  (cytoplasm)
   Genes: PGK1

109. phosphoglycerate dehydrogenase, EC 1.1.1.399, 1.1.1.95
   3-phosphonato-D-glycerate(3-) + NAD => 3-phospho-hydroxypyruvate + H+ + NADH  (cytoplasm)
   Genes: SER3 or SER33

110. phosphoglycerate mutase, EC 5.4.2.11
   3-phosphonato-D-glycerate(3-) <=> 2-phospho-D-glyceric acid  (cytoplasm)
   Genes: GPM1

111. transketolase 1, EC 2.2.1.1
   D-xylulose 5-phosphate + ribose-5-phosphate <=> glyceraldehyde 3-phosphate + sedoheptulose 7-phosphate  (cytoplasm)
   Genes: TKL2 or TKL1

112. triose-phosphate isomerase, EC 5.3.1.1
   dihydroxyacetone phosphate <=> glyceraldehyde 3-phosphate  (cytoplasm)
   Genes: TPI1

113. phosphofructokinase (s7p), EC 2.7.1.11
   ATP + sedoheptulose 7-phosphate => ADP + H+ + sedoheptulose 1,7-bisphosphate  (cytoplasm)
   Genes: PFK2 or (PFK1 and PFK2)

114. sedoheptulose bisphosphatase, EC 3.1.3.37
   sedoheptulose 1,7-bisphosphate => phosphate + sedoheptulose 7-phosphate  (cytoplasm)
   Genes: SHB17

115. phosphoribosylpyrophosphate amidotransferase, EC 2.4.2.14
   H2O + L-glutamine + PRPP => 5-phosphoribosylamine + diphosphate + L-glutamate  (cytoplasm)
   Genes: ADE4

116. ribulose 5-phosphate 3-epimerase, EC 5.1.3.1
   D-ribulose 5-phosphate <=> D-xylulose 5-phosphate  (cytoplasm)
   Genes: RPE1

117. S-adenosyl-methionine delta-24-sterol-c-methyltransferase, EC 2.1.1.41
   S-adenosyl-L-methionine + zymosterol => fecosterol + H+ + S-adenosyl-L-homocysteine  (cytoplasm)
   Genes: ERG6

118. C-8 sterol isomerase, EC 5.-.-.-
   fecosterol => episterol  (cytoplasm)
   Genes: ERG2

119. C-5 sterol desaturase, EC 1.14.19.20
   episterol + H+ + NADPH + oxygen => ergosta-5,7,24(28)-trien-3beta-ol + 2 H2O + NADP(+)  (cytoplasm)
   Genes: ERG3

120. C-22 sterol desaturase (NADP), EC 1.14.19.41
   ergosta-5,7,24(28)-trien-3beta-ol + H+ + NADPH + oxygen => ergosta-5,7,22,24(28)-tetraen-3beta-ol + 2 H2O + NADP(+)  (cytoplasm)
   Genes: ERG5

121. isopentenyl-diphosphate D-isomerase, EC 5.3.3.2
   isopentenyl diphosphate <=> prenyl diphosphate(3-)  (cytoplasm)
   Genes: IDI1

122. mevalonate kinase (ctp), EC 2.7.1.36
   (R)-mevalonate + CTP => (R)-5-phosphomevalonic acid + CDP + H+  (cytoplasm)
   Genes: ERG12

123. nucleoside diphosphate kinase, EC 2.7.4.6
   ATP + CDP => ADP + CTP  (cytoplasm)
   Genes: YNK1

124. mevalonate kinase (gtp), EC 2.7.1.36
   (R)-mevalonate + GTP => (R)-5-phosphomevalonic acid + GDP + H+  (cytoplasm)
   Genes: ERG12

125. mevalonate kinase (UTP), EC 2.7.1.36
   (R)-mevalonate + UTP => (R)-5-phosphomevalonic acid + H+ + UDP  (cytoplasm)
   Genes: ERG12

126. homoserine O-trans-acetylase, EC 2.3.1.31
   acetyl-CoA + L-homoserine => CoA + O-acetyl-L-homoserine  (cytoplasm)
   Genes: MET2

127. O-acetylhomoserine (thiol)-lyase, EC 2.5.1.47, 2.5.1.49
   methanethiol + O-acetyl-L-homoserine => acetate + H+ + L-methionine  (cytoplasm)
   Genes: MET17

128. O-acetylhomoserine (thiol)-lyase, EC 2.5.1.47, 2.5.1.49
   hydrogen sulfide + O-acetyl-L-homoserine => acetate + H+ + L-homocysteine  (cytoplasm)
   Genes: MET17

129. 2-oxo-4-methyl-3-carboxypentanoate decarboxylation, EC 2.6.1.42
   (2S)-2-isopropyl-3-oxosuccinate + H+ => 4-methyl-2-oxopentanoate + CO2  (mitochondrion)
   Genes: BAT1

130. leucine transaminase, EC 2.6.1.42
   2-oxoglutarate + L-leucine <=> 4-methyl-2-oxopentanoate + L-glutamate  (mitochondrion)
   Genes: BAT1

131. acteylornithine transaminase, EC 2.6.1.11
   2-acetamido-5-oxopentanoate + L-glutamate => 2-oxoglutarate + N(2)-acetyl-L-ornithine  (mitochondrion)
   Genes: ARG8

132. isoleucine transaminase, EC 2.6.1.42
   2-oxoglutarate + L-isoleucine <=> (S)-3-methyl-2-oxopentanoate + L-glutamate  (mitochondrion)
   Genes: BAT1

133. aspartate transaminase, EC 2.6.1.1
   L-glutamate + oxaloacetate => 2-oxoglutarate + L-aspartate  (mitochondrion)
   Genes: AAT1

134. L-erythro-4-hydroxyglutamate:2-oxoglutarate aminotransferase, EC 2.6.1.1
   2-oxoglutarate + erythro-4-hydroxy-L-glutamic acid => 4-hydroxy-2-oxoglutarate + L-glutamate  (mitochondrion)
   Genes: AAT1

135. N-acteylglutamate synthase, EC 2.3.1.1, 2.3.1.35
   acetyl-CoA + L-glutamate => CoA + H+ + N-acetyl-L-glutamate  (mitochondrion)
   Genes: ARG2 or ARG7

136. acetylglutamate kinase, EC 1.2.1.38, 2.7.2.8
   ATP + N-acetyl-L-glutamate => ADP + N-acetyl-L-gamma-glutamyl phosphate  (mitochondrion)
   Genes: ARG56

137. N-acetyl-g-glutamyl-phosphate reductase, EC 1.2.1.38, 2.7.2.8
   H+ + N-acetyl-L-gamma-glutamyl phosphate + NADPH => 2-acetamido-5-oxopentanoate + NADP(+) + phosphate  (mitochondrion)
   Genes: ARG56

138. aldehyde dehydrogenase (acetylaldehyde, NADP), EC 1.2.1.5
   acetaldehyde + H2O + NADP(+) => acetate + 2 H+ + NADPH  (mitochondrion)
   Genes: ALD5 or ALD4

Subsystem: Biosynthesis of antibiotics